Glycolysis (SMP0501993, PW527840)

Organism: Alcaligenes faecalis subsp. faecalis NCIB 8687
Category: Metabolite Pathway / Metabolic
Propagated by homology from SMP0290558

Summary:
Glycolysis is a metabolic pathway consisting of ten reactions that convert glucose to pyruvate, releasing energy to form ATP and NADH. It occurs in two phases: the chemical priming phase and the energy-yielding phase. In the priming phase, D-glucose, which can be imported or derived from galactose metabolism, is phosphorylated to glucose-6-phosphate by a hexokinase-like enzyme, using ATP. This is then converted to fructose-6-phosphate, which is further phosphorylated to fructose-1,6-bisphosphate by 6-phosphofructokinase, also using ATP. Aldolase then splits fructose-1,6-bisphosphate into dihydroxyacetone phosphate and glyceraldehyde-3-phosphate, which can interconvert via triosephosphate isomerase. In the energy-yielding phase, glyceraldehyde-3-phosphate is converted to 1,3-bisphosphoglycerate by glyceraldehyde-3-phosphate dehydrogenase, producing NADH in the process. ATP is generated when 1,3-bisphosphoglycerate is converted to 3-phosphoglycerate. Further steps involve the conversion of 3-phosphoglycerate to 2-phosphoglycerate by phosphoglycerate mutase, followed by conversion to phosphoenolpyruvate by enolase. Finally, pyruvate kinase converts phosphoenolpyruvate to pyruvate, producing ATP in the process. Pyruvate then participates in further metabolic pathways, including pyruvate metabolism, tyrosine metabolism, and the synthesis of pantothenate and CoA.